Terpenoid backbone biosynthesis in an organism or community that the file does not name
Subsystem of . (ModelSEED/MicrobiomeNotebooks), a genome-scale metabolic model of an organism or community that the file does not name. It holds 13 reactions and 9 genes.
The model file names no subsystems; reactions are grouped by the subsystem or pathway that their identifiers have in BiGG, VMH, KEGG or MetaCyc, so a group may be only a fragment of its pathway.

1. dimethyallyl diphosphate:NADP+ oxidoreductase, EC 1.17.1.2
   NADPH + H+ + 1-Hydroxy-2-methyl-2-butenyl 4-diphosphate -> H2O + NADP + DMAPP  (cytosol)
   Genes: DMFJNH_26030

2. Isopentenyl-diphosphate delta3-delta2-isomerase, EC 5.3.3.2
   Isopentenyldiphosphate <-> DMAPP  (cytosol)
   Genes: DMFJNH_10330

3. Dimethylallyl-diphosphate:isopentenyl-diphosphate, EC 2.5.1.1
   Isopentenyldiphosphate + DMAPP -> Geranyldiphosphate + PPi + H+  (cytosol)

4. Geranyl-diphosphate:isopentenyl-diphosphate geranyltrans-transferase, EC 2.5.1.10
   Isopentenyldiphosphate + Geranyldiphosphate -> PPi + H+ + Farnesyldiphosphate  (cytosol)

5. trans,trans-Farnesyl-diphosphate:isopentenyl-diphosphate farnesyltranstransferase, EC 2.5.1.29
   Isopentenyldiphosphate + Farnesyldiphosphate -> PPi + H+ + Geranylgeranyl diphosphate  (cytosol)
   Genes: DMFJNH_26015

6. (2E,6E)-farnesyl-diphosphate:isopentenyl-diphosphate farnesyltranstransferase (adding 5 isopentenyl units), EC 2.5.1.90
   5 Isopentenyldiphosphate + Farnesyldiphosphate -> 5 PPi + 5 H+ + Farnesylfarnesylgeraniol  (cytosol)
   Genes: DMFJNH_05220

7. 1-Deoxy-D-xylulose-5-phosphate isomeroreductase, EC 1.1.1.267
   NADP + 2-C-methyl-D-erythritol4-phosphate <-> NADPH + H+ + 1-deoxy-D-xylulose5-phosphate  (cytosol)
   Genes: DMFJNH_25440

8. 1-hydroxy-2-methyl-2-(E)-butenyl 4-diphosphate reductase (dmpp), EC 1.17.1.2
   NADH + H+ + 1-Hydroxy-2-methyl-2-butenyl 4-diphosphate -> H2O + NAD + DMAPP  (cytosol)
   Genes: DMFJNH_26030 or DMFJNH_26030

9. isopentenyl-diphosphate:NAD+ oxidoreductase, EC 1.17.1.2
   NADH + H+ + 1-Hydroxy-2-methyl-2-butenyl 4-diphosphate -> H2O + NAD + Isopentenyldiphosphate  (cytosol)
   Genes: DMFJNH_26030

10. CTP: 2-C-Methyl-D-erythritol 4-phosphate cytidylyltransferase, EC 2.7.7.60
   CTP + 2-C-methyl-D-erythritol4-phosphate -> PPi + 4--cytidine5-diphospho-2-C-methyl-D-erythritol  (cytosol)
   Genes: DMFJNH_03420 or DMFJNH_08855

11. ATP:4-(Cytidine 5'-diphospho)-2-C-methyl-D-erythritol 2-phosphotransferase, EC 2.7.1.148
   ATP + 4--cytidine5-diphospho-2-C-methyl-D-erythritol -> ADP + H+ + 2-phospho-4--cytidine5-diphospho-2-C-methyl-D-erythritol  (cytosol)
   Genes: DMFJNH_20075

12. 2-Phospho-4-(cytidine 5'-diphospho)-2-C-methyl-D-erythritol CMP-lyase (cyclizing), EC 4.6.1.12
   2-phospho-4--cytidine5-diphospho-2-C-methyl-D-erythritol <-> CMP + 2-C-methyl-D-erythritol2-4-cyclodiphosphate  (cytosol)
   Genes: DMFJNH_08645

13. isopentenyl-diphosphate:NAD(P)+ oxidoreductase, EC 1.17.1.2
   NADPH + H+ + 1-Hydroxy-2-methyl-2-butenyl 4-diphosphate -> H2O + NADP + Isopentenyldiphosphate  (cytosol)
   Genes: DMFJNH_26030 or DMFJNH_26030